One subsystem of 29466.62 (emmamglass/PATHGENN), a genome-scale metabolic model of Veillonella parvula: 6 reactions and 8 genes.
The model file names no subsystems; reactions are grouped by the subsystem or pathway that their identifiers have in BiGG, VMH, KEGG or MetaCyc, so a group may be only a fragment of its pathway.
Gene identifiers with a prefix, such as marf:CJ739_2575, appear to be sequence matches in KEGG and can belong to other species.

1. beta-D-Fructan fructohydrolase, EC 3.2.1.80
   Levan + H2O <=> D-Fructose  (cytosol)
   Genes: marf:CJ739_2575

2. Protein-N(pai)-phosphohistidine:sugar N(pai)-phosphotransferase, EC 2.7.1.69
   D-Fructose + Protein N-pros-phosphohistidine <=> D-fructose-1-phosphate + Protein histidine  (cytosol)
   Genes: vpr:Vpar_1578

3. Fructose-1-Phosphate Kinase, EC 2.7.1.56
   D-fructose-1-phosphate + ATP <=> ADP + H+ + D-fructose-1,6-bisphosphate  (cytosol)
   Genes: vpr:Vpar_1577

4. D-Fructose 1-phosphate D-glyceraldehyde-3-phosphate-lyase, EC 4.1.2.13
   D-fructose-1-phosphate <=> Glycerone-phosphate + D-Glyceraldehyde  (cytosol)
   Genes: vpr:Vpar_1150

5. Protein-N(pai)-phosphohistidine:sugar N(pai)-phosphotransferase, EC 2.7.1.69
   D-Mannitol + Protein N-pros-phosphohistidine <=> 1-O-phosphonato-D-mannitol + Protein histidine  (cytosol)
   Genes: dat:HRM2_08670

6. D-Allose-6-Phosphate Aldose-Ketose-Isomerase, EC 5.3.1.-
   D-Allose 6-phosphate <=> Allulose 6-phosphate  (cytosol)
   Genes: tte:TTE0146 or vpr:Vpar_1094 or pcay:FRD00_24375

Genes: marf:CJ739_2575, tte:TTE0146, vpr:Vpar_1094, pcay:FRD00_24375, vpr:Vpar_1577, dat:HRM2_08670, vpr:Vpar_1150, vpr:Vpar_1578

Subsystem: Fructose and mannose metabolism